251226_iABA974_updated_ETC (AzizBenA/iABA974_SoF1_GEM): Carbohydrates and related molecules
Organism: an organism or community that the file does not name
9 reactions and 4 genes.
The model file names no subsystems; reactions are grouped by the subsystem or pathway that their identifiers have in BiGG, VMH, KEGG or MetaCyc, so a group may be only a fragment of its pathway.

reaction | equation | compartment | EC | gene rule | PMID
ALDD3: Aldehyde dehydrogenase  propanal  NAD | H2O + NAD+ + Propanal -> 2 H+ + NADH + Propionate (n-C3:0) | cytosol | - | AAFOLC_08760 | -
ALDD31_1: Aldehyde dehydrogenase  aminoacetaldehyde  NAD | Aminoacetaldehyde C2H5NO + H2O + NAD+ -> Glycine + 2 H+ + NADH | cytosol | - | AAFOLC_08760 | -
ALDD4x: Aldehyde dehydrogenase  methylmalonate semialdehyde  NAD | H2O + S Methylmalonate semialdehyde + NAD+ -> 2 H+ + Methylmalonate + NADH | cytosol | - | AAFOLC_08760 | -
ALDD5: Aldehyde dehydrogenase  pentanal  NAD | H2O + NAD+ + Pentanal -> 2 H+ + NADH + Pentanoate | cytosol | 1.2.1.19, 1.2.1.24, 1.2.1.3 | AAFOLC_08760 | -
ALDD6: Aldehyde dehydrogenase  hexanal  NAD | H2O + Hexanal + NAD+ -> 2 H+ + Hexanoate (n-C6:0) + NADH | cytosol | 1.2.1.3, 1.2.1.36, 1.2.1.48, 1.2.1.5 | AAFOLC_08760 | -
ARABRr: Arabinose reductase | L-Arabinose + H+ + NADPH <-> L Arabinitol + NADP+ | cytosol | 1.1.1.2, 1.1.1.21 | AAFOLC_06955 | -
FORAMD | Formamide + H2O -> Formate + Ammonium | cytosol | 3.5.1.49 | AAFOLC_17440 | -
INSCR: Inositol catabolic reactions  lumped | 2-Inosose + ATP -> ADP + Dihydroxyacetone phosphate + 2 H+ + Malonate semialdehyde | cytosol | - | - | -
MLTG6: Maltodextrin glucosidase  dextrin | Dextrin + 2 H2O -> 2 D-Glucose | cytosol | - | AAFOLC_07945 | -